Pathway: Aminobenzoate degradation - Sphingobium sp. AntQ-1
KEGG pathway spag00627
Organism: Sphingobium sp. AntQ-1 (Prokaryotes > Bacteria > Alphaproteobacteria > Sphingobium)
Derived from the reference map by orthology, which does not show that the pathway is active here.
Only part of this genome's gene assignments is listed here.
Class: Metabolism > Xenobiotics biodegradation and metabolism

## Reactions
- Benzoyl phosphate => Benzoate. Benzoyl phosphate + H2O <=> Benzoate + Orthophosphate (R01421, EC 3.6.1.7). Catalysed by acylphosphatase: yccX (sphantq_03513).
- 3,4-Dihydroxybenzoate => 4-Carboxy-2-hydroxymuconate semialdehyde. 3,4-Dihydroxybenzoate + Oxygen <=> 4-Carboxy-2-hydroxymuconate semialdehyde (R01632, EC 1.13.11.8). Catalysed by protocatechuate 4,5-dioxygenase, alpha chain: ligA_2 (sphantq_03931), ligA_3 (sphantq_04497); protocatechuate 4,5-dioxygenase, beta chain: ligB_1 (sphantq_03930), ligB_2 (sphantq_04498).
- Phenol => Catechol. Phenol + Oxygen + NADPH + H+ <=> Catechol + NADP+ + H2O (R00815, EC 1.14.13.7). Catalysed by phenol 2-monooxygenase (NADPH): mobA_2 (sphantq_03315).
- Crotonoyl-CoA => (S)-3-Hydroxybutanoyl-CoA. (S)-3-Hydroxybutanoyl-CoA <=> Crotonoyl-CoA + H2O (R03026, EC 4.2.1.17). Catalysed by enoyl-CoA hydratase: echA8_2 (sphantq_03031).
- Benzamide => Benzoate. Benzamide + H2O <=> Benzoate + Ammonia (R05590, EC 3.5.1.4). Catalysed by amidase: gatA_2 (sphantq_01621).
- 3-O-Methylgallate => 2-Pyrone-4,6-dicarboxylate. 3-O-Methylgallate + Oxygen <=> 2-Pyrone-4,6-dicarboxylate + Methanol (R04280, EC 1.13.11.8). Catalysed by protocatechuate 4,5-dioxygenase, alpha chain: ligA_2, ligA_3; protocatechuate 4,5-dioxygenase, beta chain: ligB_1, ligB_2.
- 2-Pyrone-4,6-dicarboxylate => (1E)-4-Oxobut-1-ene-1,2,4-tricarboxylate. 2-Pyrone-4,6-dicarboxylate + H2O <=> (1E)-4-Oxobut-1-ene-1,2,4-tricarboxylate (R04277, EC 3.1.1.57). Catalysed by 2-pyrone-4,6-dicarboxylate lactonase: ligI_1 (sphantq_03937), ligI_2 (sphantq_04495).
- Gallate => (1E)-4-Oxobut-1-ene-1,2,4-tricarboxylate. Gallate + Oxygen <=> (1E)-4-Oxobut-1-ene-1,2,4-tricarboxylate (R09565, EC 1.13.11.8). Catalysed by protocatechuate 4,5-dioxygenase, alpha chain: ligA_2, ligA_3; protocatechuate 4,5-dioxygenase, beta chain: ligB_1, ligB_2.
- 3-O-Methylgallate => 4-Carboxy-2-hydroxy-6-methoxy-6-oxohexa-2,4-dienoate. 3-O-Methylgallate + Oxygen <=> 4-Carboxy-2-hydroxy-6-methoxy-6-oxohexa-2,4-dienoate (R09272, EC 1.13.11.8). Catalysed by protocatechuate 4,5-dioxygenase, alpha chain: ligA_2, ligA_3; protocatechuate 4,5-dioxygenase, beta chain: ligB_1, ligB_2.
- 2-Hydroxy-2-hydropyrone-4,6-dicarboxylate + NAD+ <=> 2-Pyrone-4,6-dicarboxylate + NADH + H+ (R04278, EC 1.1.1.312). Catalysed by 2-hydroxy-4-carboxymuconate semialdehyde hemiacetal dehydrogenase: ligC_1 (sphantq_03929), ligC_3 (sphantq_04499).
- 2-Hydroxy-2-hydropyrone-4,6-dicarboxylate + NADP+ <=> 2-Pyrone-4,6-dicarboxylate + NADPH + H+ (R04279, EC 1.1.1.312). Catalysed by 2-hydroxy-4-carboxymuconate semialdehyde hemiacetal dehydrogenase: ligC_1, ligC_3.
